A KEGG organism pathway
Organism: Yersinia pestis CO92 (biovar Orientalis) (Prokaryotes > Bacteria > Enterobacteria > Yersinia) (part 1 of 9)
Derived from the reference map by orthology, which does not show that the pathway is active here.

## Reaction sequence 1
1) Acetyl-[acyl-carrier protein] + Malonyl-[acyl-carrier protein] <=> Acetoacetyl-[acp]. Acetyl-[acyl-carrier protein] + Malonyl-[acyl-carrier protein] <=> Acetoacetyl-[acp] + CO2 + Acyl-carrier protein (R04355, EC 2.3.1.179, 2.3.1.41). Catalysed by 3-oxoacyl-[acyl-carrier-protein] synthase I: YPO1455, fabB (YPO2757); 3-oxoacyl-[acyl-carrier-protein] synthase II: fabF (YPO1601).
2) Acetoacetyl-[acp] <=> (3R)-3-Hydroxybutanoyl-[acyl-carrier protein]. (3R)-3-Hydroxybutanoyl-[acyl-carrier protein] + NADP+ <=> Acetoacetyl-[acp] + NADPH + H+ (R04533, EC 1.1.1.100). Catalysed by 3-oxoacyl-[acyl-carrier protein] reductase: YPO1456, fabG (YPO1599).
3) (3R)-3-Hydroxybutanoyl-[acyl-carrier protein] <=> But-2-enoyl-[acyl-carrier protein]. (3R)-3-Hydroxybutanoyl-[acyl-carrier protein] <=> But-2-enoyl-[acyl-carrier protein] + H2O (R04428, EC 4.2.1.59). Catalysed by 3-hydroxyacyl-[acyl-carrier protein] dehydratase / trans-2-decenoyl-[acyl-carrier protein] isomerase: fabA (YPO1430); 3-hydroxyacyl-[acyl-carrier-protein] dehydratase: fabZ (YPO1055), YPO1454.
4) But-2-enoyl-[acyl-carrier protein] <=> Butyryl-[acp]. Butyryl-[acp] + NAD+ <=> But-2-enoyl-[acyl-carrier protein] + NADH + H+ (R04429, EC 1.3.1.9). Catalysed by enoyl-[acyl-carrier protein] reductase / trans-2-enoyl-CoA reductase (NAD+): YPO4104.
5) Butyryl-[acp] + Malonyl-[acyl-carrier protein] <=> 3-Oxohexanoyl-[acp]. Butyryl-[acp] + Malonyl-[acyl-carrier protein] <=> 3-Oxohexanoyl-[acp] + CO2 + Acyl-carrier protein (R04952, EC 2.3.1.179, 2.3.1.41). Catalysed by 3-oxoacyl-[acyl-carrier-protein] synthase I: YPO1455, fabB; 3-oxoacyl-[acyl-carrier-protein] synthase II: fabF.
6) 3-Oxohexanoyl-[acp] <=> (3R)-3-Hydroxyhexanoyl-[acyl-carrier protein]. (3R)-3-Hydroxyhexanoyl-[acyl-carrier protein] + NADP+ <=> 3-Oxohexanoyl-[acp] + NADPH + H+ (R04953, EC 1.1.1.100). Catalysed by 3-oxoacyl-[acyl-carrier protein] reductase: YPO1456, fabG.
7) (3R)-3-Hydroxyhexanoyl-[acyl-carrier protein] <=> trans-Hex-2-enoyl-[acp]. (3R)-3-Hydroxyhexanoyl-[acyl-carrier protein] <=> trans-Hex-2-enoyl-[acp] + H2O (R04954, EC 4.2.1.59). Catalysed by 3-hydroxyacyl-[acyl-carrier protein] dehydratase / trans-2-decenoyl-[acyl-carrier protein] isomerase: fabA; 3-hydroxyacyl-[acyl-carrier-protein] dehydratase: fabZ, YPO1454.
8) trans-Hex-2-enoyl-[acp] <=> Hexanoyl-[acp]. Hexanoyl-[acp] + NAD+ <=> trans-Hex-2-enoyl-[acp] + NADH + H+ (R04955, EC 1.3.1.9). Catalysed by enoyl-[acyl-carrier protein] reductase / trans-2-enoyl-CoA reductase (NAD+): YPO4104.
9) Hexanoyl-[acp] + Malonyl-[acyl-carrier protein] <=> 3-Oxooctanoyl-[acp]. Hexanoyl-[acp] + Malonyl-[acyl-carrier protein] <=> 3-Oxooctanoyl-[acp] + CO2 + Acyl-carrier protein (R04957, EC 2.3.1.179, 2.3.1.41). Catalysed by 3-oxoacyl-[acyl-carrier-protein] synthase I: YPO1455, fabB; 3-oxoacyl-[acyl-carrier-protein] synthase II: fabF.
10) 3-Oxooctanoyl-[acp] <=> (3R)-3-Hydroxyoctanoyl-[acyl-carrier protein]. (3R)-3-Hydroxyoctanoyl-[acyl-carrier protein] + NADP+ <=> 3-Oxooctanoyl-[acp] + NADPH + H+ (R04536, EC 1.1.1.100). Catalysed by 3-oxoacyl-[acyl-carrier protein] reductase: YPO1456, fabG.
11) (3R)-3-Hydroxyoctanoyl-[acyl-carrier protein] <=> trans-Oct-2-enoyl-[acp]. (3R)-3-Hydroxyoctanoyl-[acyl-carrier protein] <=> trans-Oct-2-enoyl-[acp] + H2O (R04537, EC 4.2.1.59). Catalysed by 3-hydroxyacyl-[acyl-carrier protein] dehydratase / trans-2-decenoyl-[acyl-carrier protein] isomerase: fabA; 3-hydroxyacyl-[acyl-carrier-protein] dehydratase: fabZ, YPO1454.
12) trans-Oct-2-enoyl-[acp] <=> Octanoyl-[acp]. Octanoyl-[acp] + NAD+ <=> trans-Oct-2-enoyl-[acp] + NADH + H+ (R04958, EC 1.3.1.9). Catalysed by enoyl-[acyl-carrier protein] reductase / trans-2-enoyl-CoA reductase (NAD+): YPO4104.
13) Octanoyl-[acp] + Malonyl-[acyl-carrier protein] <=> 3-Oxodecanoyl-[acp]. Octanoyl-[acp] + Malonyl-[acyl-carrier protein] <=> 3-Oxodecanoyl-[acp] + CO2 + Acyl-carrier protein (R04960, EC 2.3.1.179, 2.3.1.41). Catalysed by 3-oxoacyl-[acyl-carrier-protein] synthase I: YPO1455, fabB; 3-oxoacyl-[acyl-carrier-protein] synthase II: fabF.
14) 3-Oxodecanoyl-[acp] <=> (3R)-3-Hydroxydecanoyl-[acyl-carrier protein]. (3R)-3-Hydroxydecanoyl-[acyl-carrier protein] + NADP+ <=> 3-Oxodecanoyl-[acp] + NADPH (R04534, EC 1.1.1.100). Catalysed by 3-oxoacyl-[acyl-carrier protein] reductase: YPO1456, fabG.
15) (3R)-3-Hydroxydecanoyl-[acyl-carrier protein] <=> trans-Dec-2-enoyl-[acp]. (3R)-3-Hydroxydecanoyl-[acyl-carrier protein] <=> trans-Dec-2-enoyl-[acp] + H2O (R04535, EC 4.2.1.59). Catalysed by 3-hydroxyacyl-[acyl-carrier protein] dehydratase / trans-2-decenoyl-[acyl-carrier protein] isomerase: fabA; 3-hydroxyacyl-[acyl-carrier-protein] dehydratase: fabZ, YPO1454.
16) trans-Dec-2-enoyl-[acp] <=> Decanoyl-[acp]. Decanoyl-[acp] + NAD+ <=> trans-Dec-2-enoyl-[acp] + NADH + H+ (R04961, EC 1.3.1.9). Catalysed by enoyl-[acyl-carrier protein] reductase / trans-2-enoyl-CoA reductase (NAD+): YPO4104.
17) Decanoyl-[acp] + Malonyl-[acyl-carrier protein] <=> 3-Oxododecanoyl-[acp]. Decanoyl-[acp] + Malonyl-[acyl-carrier protein] <=> 3-Oxododecanoyl-[acp] + CO2 + Acyl-carrier protein (R04963, EC 2.3.1.179, 2.3.1.41). Catalysed by 3-oxoacyl-[acyl-carrier-protein] synthase I: YPO1455, fabB; 3-oxoacyl-[acyl-carrier-protein] synthase II: fabF.
18) 3-Oxododecanoyl-[acp] <=> (3R)-3-Hydroxydodecanoyl-[acyl-carrier protein]. (3R)-3-Hydroxydodecanoyl-[acyl-carrier protein] + NADP+ <=> 3-Oxododecanoyl-[acp] + NADPH + H+ (R04964, EC 1.1.1.100). Catalysed by 3-oxoacyl-[acyl-carrier protein] reductase: YPO1456, fabG.
19) (3R)-3-Hydroxydodecanoyl-[acyl-carrier protein] <=> trans-Dodec-2-enoyl-[acp]. (3R)-3-Hydroxydodecanoyl-[acyl-carrier protein] <=> trans-Dodec-2-enoyl-[acp] + H2O (R04965, EC 4.2.1.59). Catalysed by 3-hydroxyacyl-[acyl-carrier protein] dehydratase / trans-2-decenoyl-[acyl-carrier protein] isomerase: fabA; 3-hydroxyacyl-[acyl-carrier-protein] dehydratase: fabZ, YPO1454.
20) trans-Dodec-2-enoyl-[acp] <=> Dodecanoyl-[acyl-carrier protein]. Dodecanoyl-[acyl-carrier protein] + NAD+ <=> trans-Dodec-2-enoyl-[acp] + NADH + H+ (R04724, EC 1.3.1.9). Catalysed by enoyl-[acyl-carrier protein] reductase / trans-2-enoyl-CoA reductase (NAD+): YPO4104.
21) Dodecanoyl-[acyl-carrier protein] + Malonyl-[acyl-carrier protein] <=> 3-Oxotetradecanoyl-[acp]. Dodecanoyl-[acyl-carrier protein] + Malonyl-[acyl-carrier protein] <=> 3-Oxotetradecanoyl-[acp] + CO2 + Acyl-carrier protein (R04726, EC 2.3.1.179, 2.3.1.41). Catalysed by 3-oxoacyl-[acyl-carrier-protein] synthase I: YPO1455, fabB; 3-oxoacyl-[acyl-carrier-protein] synthase II: fabF.
22) 3-Oxotetradecanoyl-[acp] <=> (3R)-3-Hydroxytetradecanoyl-[acyl-carrier protein]. (3R)-3-Hydroxytetradecanoyl-[acyl-carrier protein] + NADP+ <=> 3-Oxotetradecanoyl-[acp] + NADPH + H+ (R04566, EC 1.1.1.100). Catalysed by 3-oxoacyl-[acyl-carrier protein] reductase: YPO1456, fabG.
23) (3R)-3-Hydroxytetradecanoyl-[acyl-carrier protein] <=> trans-Tetradec-2-enoyl-[acp]. (3R)-3-Hydroxytetradecanoyl-[acyl-carrier protein] <=> trans-Tetradec-2-enoyl-[acp] + H2O (R04568, EC 4.2.1.59). Catalysed by 3-hydroxyacyl-[acyl-carrier protein] dehydratase / trans-2-decenoyl-[acyl-carrier protein] isomerase: fabA; 3-hydroxyacyl-[acyl-carrier-protein] dehydratase: fabZ, YPO1454.
24) trans-Tetradec-2-enoyl-[acp] <=> Tetradecanoyl-[acp]. Tetradecanoyl-[acp] + NAD+ <=> trans-Tetradec-2-enoyl-[acp] + NADH + H+ (R04966, EC 1.3.1.9). Catalysed by enoyl-[acyl-carrier protein] reductase / trans-2-enoyl-CoA reductase (NAD+): YPO4104.
25) Tetradecanoyl-[acp] + Malonyl-[acyl-carrier protein] <=> 3-Oxohexadecanoyl-[acp]. Tetradecanoyl-[acp] + Malonyl-[acyl-carrier protein] <=> 3-Oxohexadecanoyl-[acp] + CO2 + Acyl-carrier protein (R04968, EC 2.3.1.179, 2.3.1.41). Catalysed by 3-oxoacyl-[acyl-carrier-protein] synthase I: YPO1455, fabB; 3-oxoacyl-[acyl-carrier-protein] synthase II: fabF.
26) 3-Oxohexadecanoyl-[acp] <=> (3R)-3-Hydroxypalmitoyl-[acyl-carrier protein]. (3R)-3-Hydroxypalmitoyl-[acyl-carrier protein] + NADP+ <=> 3-Oxohexadecanoyl-[acp] + NADPH + H+ (R04543, EC 1.1.1.100). Catalysed by 3-oxoacyl-[acyl-carrier protein] reductase: YPO1456, fabG.
27) (3R)-3-Hydroxypalmitoyl-[acyl-carrier protein] <=> trans-Hexadec-2-enoyl-[acp]. (3R)-3-Hydroxypalmitoyl-[acyl-carrier protein] <=> trans-Hexadec-2-enoyl-[acp] + H2O (R04544, EC 4.2.1.59). Catalysed by 3-hydroxyacyl-[acyl-carrier protein] dehydratase / trans-2-decenoyl-[acyl-carrier protein] isomerase: fabA; 3-hydroxyacyl-[acyl-carrier-protein] dehydratase: fabZ, YPO1454.
28) trans-Hexadec-2-enoyl-[acp] <=> Hexadecanoyl-[acp]. Hexadecanoyl-[acp] + NAD+ <=> trans-Hexadec-2-enoyl-[acp] + NADH + H+ (R04969, EC 1.3.1.9). Catalysed by enoyl-[acyl-carrier protein] reductase / trans-2-enoyl-CoA reductase (NAD+): YPO4104.

## Reaction sequence 2 (genes listed for only part of it)
1) Palmitoyl-CoA <=> trans-Hexadec-2-enoyl-CoA. Palmitoyl-CoA + FAD <=> trans-Hexadec-2-enoyl-CoA + FADH2 (R01279, EC 1.3.99.-). Catalysed by acyl-CoA dehydrogenase: yafH (YPO3244).
2) trans-Hexadec-2-enoyl-CoA <=> (S)-3-Hydroxyhexadecanoyl-CoA. (S)-3-Hydroxyhexadecanoyl-CoA <=> trans-Hexadec-2-enoyl-CoA + H2O (R04738, EC 4.2.1.17). Catalysed by 3-hydroxyacyl-CoA dehydrogenase / enoyl-CoA hydratase / 3-hydroxybutyryl-CoA epimerase: faoA (YPO2747); 3-hydroxyacyl-CoA dehydrogenase / enoyl-CoA hydratase / 3-hydroxybutyryl-CoA epimerase / enoyl-CoA isomerase: fadB (YPO3766).
3) (S)-3-Hydroxyhexadecanoyl-CoA <=> 3-Oxopalmitoyl-CoA. (S)-3-Hydroxyhexadecanoyl-CoA + NAD+ <=> 3-Oxopalmitoyl-CoA + NADH + H+ (R04737, EC 1.1.1.35). Catalysed by 3-hydroxyacyl-CoA dehydrogenase / enoyl-CoA hydratase / 3-hydroxybutyryl-CoA epimerase: faoA; 3-hydroxyacyl-CoA dehydrogenase / enoyl-CoA hydratase / 3-hydroxybutyryl-CoA epimerase / enoyl-CoA isomerase: fadB.
4) 3-Oxopalmitoyl-CoA <=> Tetradecanoyl-CoA + Acetyl-CoA. Tetradecanoyl-CoA + Acetyl-CoA <=> CoA + 3-Oxopalmitoyl-CoA (R03991, EC 2.3.1.16). Catalysed by acetyl-CoA acyltransferase: YPO2746, fadA (YPO3767).
5) Tetradecanoyl-CoA <=> trans-Tetradec-2-enoyl-CoA. Tetradecanoyl-CoA + FAD <=> trans-Tetradec-2-enoyl-CoA + FADH2 (R03990, EC 1.3.99.-). Catalysed by acyl-CoA dehydrogenase: yafH.
6) trans-Tetradec-2-enoyl-CoA <=> (S)-3-Hydroxytetradecanoyl-CoA. (S)-3-Hydroxytetradecanoyl-CoA <=> trans-Tetradec-2-enoyl-CoA + H2O (R04740, EC 4.2.1.17). Catalysed by 3-hydroxyacyl-CoA dehydrogenase / enoyl-CoA hydratase / 3-hydroxybutyryl-CoA epimerase: faoA; 3-hydroxyacyl-CoA dehydrogenase / enoyl-CoA hydratase / 3-hydroxybutyryl-CoA epimerase / enoyl-CoA isomerase: fadB.
7) (S)-3-Hydroxytetradecanoyl-CoA <=> 3-Oxotetradecanoyl-CoA. (S)-3-Hydroxytetradecanoyl-CoA + NAD+ <=> 3-Oxotetradecanoyl-CoA + NADH (R04739, EC 1.1.1.35). Catalysed by 3-hydroxyacyl-CoA dehydrogenase / enoyl-CoA hydratase / 3-hydroxybutyryl-CoA epimerase: faoA; 3-hydroxyacyl-CoA dehydrogenase / enoyl-CoA hydratase / 3-hydroxybutyryl-CoA epimerase / enoyl-CoA isomerase: fadB.
8) 3-Oxotetradecanoyl-CoA <=> Lauroyl-CoA + Acetyl-CoA. Lauroyl-CoA + Acetyl-CoA <=> CoA + 3-Oxotetradecanoyl-CoA (R03858, EC 2.3.1.16). Catalysed by acetyl-CoA acyltransferase: YPO2746, fadA.
9) Lauroyl-CoA <=> 2-trans-Dodecenoyl-CoA. Lauroyl-CoA + FAD <=> 2-trans-Dodecenoyl-CoA + FADH2 (R03857, EC 1.3.99.-). Catalysed by acyl-CoA dehydrogenase: yafH.
10) 2-trans-Dodecenoyl-CoA <=> (S)-3-Hydroxydodecanoyl-CoA. (S)-3-Hydroxydodecanoyl-CoA <=> 2-trans-Dodecenoyl-CoA + H2O (R04170, EC 4.2.1.17). Catalysed by 3-hydroxyacyl-CoA dehydrogenase / enoyl-CoA hydratase / 3-hydroxybutyryl-CoA epimerase: faoA; 3-hydroxyacyl-CoA dehydrogenase / enoyl-CoA hydratase / 3-hydroxybutyryl-CoA epimerase / enoyl-CoA isomerase: fadB.
11) (S)-3-Hydroxydodecanoyl-CoA <=> 3-Oxododecanoyl-CoA. (S)-3-Hydroxydodecanoyl-CoA + NAD+ <=> 3-Oxododecanoyl-CoA + NADH + H+ (R04741, EC 1.1.1.35). Catalysed by 3-hydroxyacyl-CoA dehydrogenase / enoyl-CoA hydratase / 3-hydroxybutyryl-CoA epimerase: faoA; 3-hydroxyacyl-CoA dehydrogenase / enoyl-CoA hydratase / 3-hydroxybutyryl-CoA epimerase / enoyl-CoA isomerase: fadB.
12) 3-Oxododecanoyl-CoA <=> Decanoyl-CoA + Acetyl-CoA. Decanoyl-CoA + Acetyl-CoA <=> CoA + 3-Oxododecanoyl-CoA (R04742, EC 2.3.1.16). Catalysed by acetyl-CoA acyltransferase: YPO2746, fadA.
13) Decanoyl-CoA <=> trans-Dec-2-enoyl-CoA. Decanoyl-CoA + FAD <=> trans-Dec-2-enoyl-CoA + FADH2 (R04754, EC 1.3.99.-). Catalysed by acyl-CoA dehydrogenase: yafH.
14) trans-Dec-2-enoyl-CoA <=> (S)-Hydroxydecanoyl-CoA. (S)-Hydroxydecanoyl-CoA <=> trans-Dec-2-enoyl-CoA + H2O (R04744, EC 4.2.1.17). Catalysed by 3-hydroxyacyl-CoA dehydrogenase / enoyl-CoA hydratase / 3-hydroxybutyryl-CoA epimerase: faoA; 3-hydroxyacyl-CoA dehydrogenase / enoyl-CoA hydratase / 3-hydroxybutyryl-CoA epimerase / enoyl-CoA isomerase: fadB.
15) (S)-Hydroxydecanoyl-CoA <=> 3-Oxodecanoyl-CoA. Reaction R04743. No gene is listed for this step.
16) 3-Oxodecanoyl-CoA <=> Octanoyl-CoA + Acetyl-CoA. Octanoyl-CoA + Acetyl-CoA <=> CoA + 3-Oxodecanoyl-CoA (R03778, EC 2.3.1.16). Catalysed by acetyl-CoA acyltransferase: YPO2746, fadA.
17) Octanoyl-CoA <=> trans-Oct-2-enoyl-CoA. Octanoyl-CoA + FAD <=> trans-Oct-2-enoyl-CoA + FADH2 (R03777, EC 1.3.99.-). Catalysed by acyl-CoA dehydrogenase: yafH.
18) trans-Oct-2-enoyl-CoA <=> (S)-3-Hydroxyoctanoyl-CoA. (S)-3-Hydroxyoctanoyl-CoA <=> trans-Oct-2-enoyl-CoA + H2O (R04746, EC 4.2.1.17). Catalysed by 3-hydroxyacyl-CoA dehydrogenase / enoyl-CoA hydratase / 3-hydroxybutyryl-CoA epimerase: faoA; 3-hydroxyacyl-CoA dehydrogenase / enoyl-CoA hydratase / 3-hydroxybutyryl-CoA epimerase / enoyl-CoA isomerase: fadB.
19) (S)-3-Hydroxyoctanoyl-CoA <=> 3-Oxooctanoyl-CoA. (S)-3-Hydroxyoctanoyl-CoA + NAD+ <=> 3-Oxooctanoyl-CoA + NADH + H+ (R04745, EC 1.1.1.35). Catalysed by 3-hydroxyacyl-CoA dehydrogenase / enoyl-CoA hydratase / 3-hydroxybutyryl-CoA epimerase: faoA; 3-hydroxyacyl-CoA dehydrogenase / enoyl-CoA hydratase / 3-hydroxybutyryl-CoA epimerase / enoyl-CoA isomerase: fadB.
20) 3-Oxooctanoyl-CoA <=> Hexanoyl-CoA + Acetyl-CoA. Hexanoyl-CoA + Acetyl-CoA <=> CoA + 3-Oxooctanoyl-CoA (R04747, EC 2.3.1.16). Catalysed by acetyl-CoA acyltransferase: YPO2746, fadA.
21) Hexanoyl-CoA <=> trans-Hex-2-enoyl-CoA. Hexanoyl-CoA + FAD <=> trans-Hex-2-enoyl-CoA + FADH2 (R04751, EC 1.3.99.-). Catalysed by acyl-CoA dehydrogenase: yafH.
22) trans-Hex-2-enoyl-CoA <=> (S)-Hydroxyhexanoyl-CoA. (S)-Hydroxyhexanoyl-CoA <=> trans-Hex-2-enoyl-CoA + H2O (R04749, EC 4.2.1.17). Catalysed by 3-hydroxyacyl-CoA dehydrogenase / enoyl-CoA hydratase / 3-hydroxybutyryl-CoA epimerase: faoA; 3-hydroxyacyl-CoA dehydrogenase / enoyl-CoA hydratase / 3-hydroxybutyryl-CoA epimerase / enoyl-CoA isomerase: fadB.
23) (S)-Hydroxyhexanoyl-CoA <=> 3-Oxohexanoyl-CoA. (S)-Hydroxyhexanoyl-CoA + NAD+ <=> 3-Oxohexanoyl-CoA + NADH + H+ (R04748, EC 1.1.1.35). Catalysed by 3-hydroxyacyl-CoA dehydrogenase / enoyl-CoA hydratase / 3-hydroxybutyryl-CoA epimerase: faoA; 3-hydroxyacyl-CoA dehydrogenase / enoyl-CoA hydratase / 3-hydroxybutyryl-CoA epimerase / enoyl-CoA isomerase: fadB.
24) 3-Oxohexanoyl-CoA <=> Butanoyl-CoA + Acetyl-CoA. Acetyl-CoA + Butanoyl-CoA <=> CoA + 3-Oxohexanoyl-CoA (R01177, EC 2.3.1.16). Catalysed by acetyl-CoA acyltransferase: YPO2746, fadA.
25) Butanoyl-CoA <=> Crotonoyl-CoA. Butanoyl-CoA + FAD <=> FADH2 + Crotonoyl-CoA (R01175, EC 1.3.99.-). Catalysed by acyl-CoA dehydrogenase: yafH.
26) Crotonoyl-CoA <=> (S)-3-Hydroxybutanoyl-CoA. (S)-3-Hydroxybutanoyl-CoA <=> Crotonoyl-CoA + H2O (R03026, EC 4.2.1.17). Catalysed by 3-hydroxyacyl-CoA dehydrogenase / enoyl-CoA hydratase / 3-hydroxybutyryl-CoA epimerase: faoA; 3-hydroxyacyl-CoA dehydrogenase / enoyl-CoA hydratase / 3-hydroxybutyryl-CoA epimerase / enoyl-CoA isomerase: fadB.
27) (S)-3-Hydroxybutanoyl-CoA <=> Acetoacetyl-CoA. (S)-3-Hydroxybutanoyl-CoA + NAD+ <=> Acetoacetyl-CoA + NADH + H+ (R01975, EC 1.1.1.35). Catalysed by 3-hydroxyacyl-CoA dehydrogenase / enoyl-CoA hydratase / 3-hydroxybutyryl-CoA epimerase: faoA; 3-hydroxyacyl-CoA dehydrogenase / enoyl-CoA hydratase / 3-hydroxybutyryl-CoA epimerase / enoyl-CoA isomerase: fadB.
28) Acetoacetyl-CoA <=> Acetyl-CoA. 2 Acetyl-CoA <=> CoA + Acetoacetyl-CoA (R00238, EC 2.3.1.16). Catalysed by acetyl-CoA acyltransferase: YPO2746, fadA.

## Reaction sequence 3 (genes listed for only part of it)
1) GTP <=> Formamidopyrimidine nucleoside triphosphate. GTP + H2O <=> Formamidopyrimidine nucleoside triphosphate (R00428, EC 3.5.4.16). Catalysed by GTP cyclohydrolase IA: folE (YPO1505).
2) Formamidopyrimidine nucleoside triphosphate <=> 2,5-Diaminopyrimidine nucleoside triphosphate. Formamidopyrimidine nucleoside triphosphate + H2O <=> 2,5-Diaminopyrimidine nucleoside triphosphate + Formate (R05046, EC 3.5.4.16). Catalysed by GTP cyclohydrolase IA: folE.
3) 2,5-Diaminopyrimidine nucleoside triphosphate <=> 2,5-Diamino-6-(5'-triphosphoryl-3',4'-trihydroxy-2'-oxopentyl)-amino-4-oxopyrimidine (R05048, EC 3.5.4.16). Catalysed by GTP cyclohydrolase IA: folE.
4) 2,5-Diamino-6-(5'-triphosphoryl-3',4'-trihydroxy-2'-oxopentyl)-amino-4-oxopyrimidine <=> 7,8-Dihydroneopterin 3'-triphosphate. 7,8-Dihydroneopterin 3'-triphosphate + H2O <=> 2,5-Diamino-6-(5'-triphosphoryl-3',4'-trihydroxy-2'-oxopentyl)-amino-4-oxopyrimidine (R04639, EC 3.5.4.16). Catalysed by GTP cyclohydrolase IA: folE.
5) 7,8-Dihydroneopterin 3'-triphosphate <=> Dihydroneopterin phosphate. 7,8-Dihydroneopterin 3'-triphosphate + H2O <=> Dihydroneopterin phosphate + Diphosphate (R04638, EC 3.6.1.67). Catalysed by dihydroneopterin triphosphate diphosphatase: ntpA (YPO2054).
6) Dihydroneopterin phosphate <=> 7,8-Dihydroneopterin. Reaction R04621. No gene is listed for this step.
- Alternative to steps 5-6: 7,8-Dihydroneopterin 3'-triphosphate <=> 7,8-Dihydroneopterin. 7,8-Dihydroneopterin 3'-triphosphate + 3 H2O <=> 7,8-Dihydroneopterin + 3 Orthophosphate (R04620, EC 3.1.3.1). Catalysed by alkaline phosphatase: phoA (YPO2298).
7) 7,8-Dihydroneopterin <=> 6-(Hydroxymethyl)-7,8-dihydropterin. 7,8-Dihydroneopterin <=> Glycolaldehyde + 6-(Hydroxymethyl)-7,8-dihydropterin (R03504, EC 4.1.2.25). Catalysed by 7,8-dihydroneopterin aldolase/epimerase/oxygenase: folB (YPO0648).
8) 6-(Hydroxymethyl)-7,8-dihydropterin <=> 6-Hydroxymethyl-7,8-dihydropterin diphosphate. ATP + 6-(Hydroxymethyl)-7,8-dihydropterin <=> AMP + 6-Hydroxymethyl-7,8-dihydropterin diphosphate (R03503, EC 2.7.6.3). Catalysed by 2-amino-4-hydroxy-6-hydroxymethyldihydropteridine diphosphokinase: folK (YPO3400).
9) From the product of step 7: 6-(Hydroxymethyl)-7,8-dihydropterin <=> Dihydropteroate. 6-(Hydroxymethyl)-7,8-dihydropterin + 4-Aminobenzoate <=> Dihydropteroate + H2O (R03066, EC 2.5.1.15). Catalysed by dihydropteroate synthase: dhpS (YPO3501).
10) From the product of step 8: 6-Hydroxymethyl-7,8-dihydropterin diphosphate <=> Dihydropteroate. 6-Hydroxymethyl-7,8-dihydropterin diphosphate + 4-Aminobenzoate <=> Diphosphate + Dihydropteroate (R03067, EC 2.5.1.15). Catalysed by dihydropteroate synthase: dhpS.
11) Dihydropteroate <=> Dihydrofolate. ATP + Dihydropteroate + L-Glutamate <=> ADP + Orthophosphate + Dihydrofolate (R02237, EC 6.3.2.12, 6.3.2.17). Catalysed by dihydrofolate synthase / folylpolyglutamate synthase: dedC (YPO2769).
12) Dihydrofolate <=> Tetrahydrofolate. Tetrahydrofolate + NAD+ <=> Dihydrofolate + NADH + H+ (R00936, EC 1.5.1.3). Catalysed by dihydrofolate reductase: folA (YPO0486). Alternatively: Tetrahydrofolate + NADP+ <=> Dihydrofolate + NADPH + H+ (R00939, EC 1.5.1.3). Catalysed by dihydrofolate reductase: folA.

## Reaction sequence 4
1) 5-Phospho-alpha-D-ribose 1-diphosphate + L-Glutamine <=> 5-Phosphoribosylamine. 5-Phosphoribosylamine + Diphosphate + L-Glutamate <=> L-Glutamine + 5-Phospho-alpha-D-ribose 1-diphosphate + H2O (R01072, EC 2.4.2.14). Catalysed by amidophosphoribosyltransferase: purF (YPO2772).
2) 5-Phosphoribosylamine <=> 5'-Phosphoribosylglycinamide. ATP + 5-Phosphoribosylamine + Glycine <=> ADP + Orthophosphate + 5'-Phosphoribosylglycinamide (R04144, EC 6.3.4.13). Catalysed by phosphoribosylamine---glycine ligase: purD (YPO3729).
3) 5'-Phosphoribosylglycinamide <=> 5'-Phosphoribosyl-N-formylglycinamide. 10-Formyltetrahydrofolate + 5'-Phosphoribosylglycinamide <=> Tetrahydrofolate + 5'-Phosphoribosyl-N-formylglycinamide (R04325, EC 2.1.2.2). Catalysed by phosphoribosylglycinamide formyltransferase 1: purN (YPO2829). Alternatively: Formate + ATP + 5'-Phosphoribosylglycinamide <=> ADP + Orthophosphate + 5'-Phosphoribosyl-N-formylglycinamide (R06974, EC 6.3.1.21). Catalysed by phosphoribosylglycinamide formyltransferase 2: purT (YPO1775).
4) 5'-Phosphoribosyl-N-formylglycinamide <=> 2-(Formamido)-N1-(5'-phosphoribosyl)acetamidine. ATP + 5'-Phosphoribosyl-N-formylglycinamide + L-Glutamine + H2O <=> ADP + Orthophosphate + 2-(Formamido)-N1-(5'-phosphoribosyl)acetamidine + L-Glutamate (R04463, EC 6.3.5.3). Catalysed by phosphoribosylformylglycinamidine synthase: purI (YPO2921).
5) 2-(Formamido)-N1-(5'-phosphoribosyl)acetamidine <=> Aminoimidazole ribotide. ATP + 2-(Formamido)-N1-(5'-phosphoribosyl)acetamidine <=> ADP + Orthophosphate + Aminoimidazole ribotide (R04208, EC 6.3.3.1). Catalysed by phosphoribosylformylglycinamidine cyclo-ligase: purI (YPO2828).
6) Aminoimidazole ribotide <=> 5-Carboxyamino-1-(5-phospho-D-ribosyl)imidazole. ATP + Aminoimidazole ribotide + HCO3- <=> ADP + Orthophosphate + 5-Carboxyamino-1-(5-phospho-D-ribosyl)imidazole (R07404, EC 6.3.4.18). Catalysed by 5-(carboxyamino)imidazole ribonucleotide synthase: purK (YPO3077).
7) 5-Carboxyamino-1-(5-phospho-D-ribosyl)imidazole <=> 1-(5-Phospho-D-ribosyl)-5-amino-4-imidazolecarboxylate (R07405, EC 5.4.99.18). Catalysed by 5-(carboxyamino)imidazole ribonucleotide mutase: purE (YPO3076).
8) 1-(5-Phospho-D-ribosyl)-5-amino-4-imidazolecarboxylate <=> 1-(5'-Phosphoribosyl)-5-amino-4-(N-succinocarboxamide)-imidazole. ATP + 1-(5-Phospho-D-ribosyl)-5-amino-4-imidazolecarboxylate + L-Aspartate <=> ADP + Orthophosphate + 1-(5'-Phosphoribosyl)-5-amino-4-(N-succinocarboxamide)-imidazole (R04591, EC 6.3.2.6). Catalysed by phosphoribosylaminoimidazole-succinocarboxamide synthase: purC (YPO3059).
9) 1-(5'-Phosphoribosyl)-5-amino-4-(N-succinocarboxamide)-imidazole <=> 1-(5'-Phosphoribosyl)-5-amino-4-imidazolecarboxamide. 1-(5'-Phosphoribosyl)-5-amino-4-(N-succinocarboxamide)-imidazole <=> Fumarate + 1-(5'-Phosphoribosyl)-5-amino-4-imidazolecarboxamide (R04559, EC 4.3.2.2). Catalysed by adenylosuccinate lyase: purB (YPO1636).
10) 1-(5'-Phosphoribosyl)-5-amino-4-imidazolecarboxamide <=> 1-(5'-Phosphoribosyl)-5-formamido-4-imidazolecarboxamide. 10-Formyltetrahydrofolate + 1-(5'-Phosphoribosyl)-5-amino-4-imidazolecarboxamide <=> Tetrahydrofolate + 1-(5'-Phosphoribosyl)-5-formamido-4-imidazolecarboxamide (R04560, EC 2.1.2.3). Catalysed by phosphoribosylaminoimidazolecarboxamide formyltransferase / IMP cyclohydrolase: purH (YPO3728).
11) 1-(5'-Phosphoribosyl)-5-formamido-4-imidazolecarboxamide <=> IMP. IMP + H2O <=> 1-(5'-Phosphoribosyl)-5-formamido-4-imidazolecarboxamide (R01127, EC 3.5.4.10). Catalysed by phosphoribosylaminoimidazolecarboxamide formyltransferase / IMP cyclohydrolase: purH.

## Reaction sequence 5
1) beta-D-Glucose 6-phosphate <=> D-Glucono-1,5-lactone 6-phosphate. beta-D-Glucose 6-phosphate + NADP+ <=> D-Glucono-1,5-lactone 6-phosphate + NADPH + H+ (R02736, EC 1.1.1.363, 1.1.1.49). Catalysed by glucose-6-phosphate 1-dehydrogenase: zwf (YPO2066). Alternatively: beta-D-Glucose 6-phosphate + NAD+ <=> D-Glucono-1,5-lactone 6-phosphate + NADH + H+ (R10907, EC 1.1.1.363). Catalysed by glucose-6-phosphate 1-dehydrogenase: zwf.
2) D-Glucono-1,5-lactone 6-phosphate <=> 6-Phospho-D-gluconate. D-Glucono-1,5-lactone 6-phosphate + H2O <=> 6-Phospho-D-gluconate (R02035, EC 3.1.1.31). Catalysed by 6-phosphogluconolactonase: YPO1149.
3) 6-Phospho-D-gluconate <=> D-Ribulose 5-phosphate. 6-Phospho-D-gluconate + NADP+ <=> D-Ribulose 5-phosphate + CO2 + NADPH + H+ (R01528, EC 1.1.1.44). Catalysed by 6-phosphogluconate dehydrogenase: gnd (YPO1541). Alternatively: 6-Phospho-D-gluconate + NAD+ <=> D-Ribulose 5-phosphate + CO2 + NADH + H+ (R10221, EC 1.1.1.343). Catalysed by 6-phosphogluconate dehydrogenase: gnd.
4) D-Ribulose 5-phosphate <=> D-Xylulose 5-phosphate (R01529, EC 5.1.3.1). Catalysed by ribulose-phosphate 3-epimerase: rpe (YPO0155).
5) From the product of step 3: D-Ribulose 5-phosphate <=> D-Ribose 5-phosphate. D-Ribose 5-phosphate <=> D-Ribulose 5-phosphate (R01056, EC 5.3.1.6). Catalysed by ribose 5-phosphate isomerase A: rpiA (YPO0915), rpiA (YPO1292); ribose 5-phosphate isomerase B: rpiB (YPO3353).
6) D-Ribose 5-phosphate + D-Xylulose 5-phosphate <=> Sedoheptulose 7-phosphate + D-Glyceraldehyde 3-phosphate. Sedoheptulose 7-phosphate + D-Glyceraldehyde 3-phosphate <=> D-Ribose 5-phosphate + D-Xylulose 5-phosphate (R01641, EC 2.2.1.1). Catalysed by transketolase: tkt (YPO0926), YPO3313, YPO3314.
7) Sedoheptulose 7-phosphate + D-Glyceraldehyde 3-phosphate <=> D-Erythrose 4-phosphate + D-Fructose 6-phosphate (R08575, EC 2.2.1.2). Catalysed by transaldolase: talB (YPO0463).
8) D-Erythrose 4-phosphate + D-Xylulose 5-phosphate <=> D-Fructose 6-phosphate + D-Glyceraldehyde 3-phosphate. D-Fructose 6-phosphate + D-Glyceraldehyde 3-phosphate <=> D-Erythrose 4-phosphate + D-Xylulose 5-phosphate (R01067, EC 2.2.1.1). Catalysed by transketolase: tkt, YPO3313, YPO3314.
9) D-Fructose 6-phosphate <=> alpha-D-Glucose 6-phosphate. alpha-D-Glucose 6-phosphate <=> D-Fructose 6-phosphate (R13199, EC 5.3.1.9). Catalysed by glucose-6-phosphate isomerase: pgi (YPO3718).
10) alpha-D-Glucose 6-phosphate <=> beta-D-Glucose 6-phosphate (R02739, EC 5.1.3.15, 5.3.1.9). Catalysed by glucose-6-phosphate 1-epimerase: YPO2156; glucose-6-phosphate isomerase: pgi.

## Reaction sequence 6
1) Acetyl-CoA + Oxaloacetate <=> Citrate. Citrate + CoA <=> Acetyl-CoA + H2O + Oxaloacetate (R00351, EC 2.3.3.1). Catalysed by citrate synthase: gltA (YPO1108).
2) Citrate <=> Isocitrate. Citrate <=> cis-Aconitate + H2O (R01325, EC 4.2.1.3). Catalysed by aconitate hydratase: acn (YPO2221); aconitate hydratase 2 / 2-methylisocitrate dehydratase: acnB (YPO3415). Then: Isocitrate <=> cis-Aconitate + H2O (R01900, EC 4.2.1.3). Catalysed by aconitate hydratase: acn; aconitate hydratase 2 / 2-methylisocitrate dehydratase: acnB. Alternatively: Citrate <=> Isocitrate (R01324, EC 4.2.1.3). Catalysed by aconitate hydratase: acn; aconitate hydratase 2 / 2-methylisocitrate dehydratase: acnB.
3) Isocitrate <=> 2-Oxoglutarate. Isocitrate + NADP+ <=> Oxalosuccinate + NADPH + H+ (R01899, EC 1.1.1.42). Catalysed by isocitrate dehydrogenase: icd (YPO1641). Then: Oxalosuccinate <=> 2-Oxoglutarate + CO2 (R00268, EC 1.1.1.42). Catalysed by isocitrate dehydrogenase: icd. Alternatively: Isocitrate + NADP+ <=> 2-Oxoglutarate + CO2 + NADPH + H+ (R00267, EC 1.1.1.42). Catalysed by isocitrate dehydrogenase: icd.

This pathway is Metabolic pathways - Yersinia pestis CO92 (biovar Orientalis).
KEGG pathway ype01100
Class: Pathway map
